One subsystem of Genome-scale metabolic model for hepatocytes, iHepatocytes2322 (SysBioChalmers/EnzymeConstrained_humanModels), a genome-scale metabolic model of an organism or community that the file does not name: 46 reactions and 48 genes.

1. HMR_6423
   alpha-tocotrienol + monodehydroascorbate ⇌ alpha-tocotrienoxyl radical + ascorbate  (cytosol)

2. HMR_6426, EC 1.14.13.30
   alpha-tocotrienol + H+ + NADPH + O2 → 13-hydroxy-alpha-tocotrienol + H2O + NADP+  (cytosol)
   Genes: CYP4F11 or CYP4F2

3. HMR_6428, EC 1.14.13.30
   13-hydroxy-alpha-tocotrienol + NADPH + O2 → 13-carboxy-alpha-tocotrienol + H+ + H2O + NADP+  (cytosol)
   Genes: CYP4F11 or CYP4F2

4. HMR_6427, EC 1.14.13.30
   alpha-tocotrienol + H+ + NADPH + O2 → 13-hydroxy-alpha-tocotrienol + H2O + NADP+  (endoplasmic reticulum)
   Genes: CYP4F11 or CYP4F2

5. HMR_6429, EC 1.14.13.30
   13-hydroxy-alpha-tocotrienol + NADPH + O2 → 13-carboxy-alpha-tocotrienol + H+ + H2O + NADP+  (endoplasmic reticulum)
   Genes: CYP4F11 or CYP4F2

6. HMR_6432, EC 1.1.1.35, 1.3.3.6, 2.3.1.154, 2.3.1.16, 3.1.2.2, 4.2.1.17, 5.1.99.4, 6.2.1.-
   13-carboxy-alpha-tocotrienol + ATP + CoA + 3 H+ + H2O + NAD+ + O2 → 11-carboxy-alpha-tocotrienol + AMP + H2O2 + NADH + PPi + propanoyl-CoA  (mitochondrion)
   Genes: ACAA1 or HSD17B10 or HADHA or ACOX3 or ACOT7 or ACOT8 or ACOT2 or ECHS1 or SLC27A1 or HSD17B4 or BAAT or HADHB or HADH or SLC27A2 or SLC27A3 or AASDH or ACOX1 or ACSF2 or SLC27A4 or ACAA2 or ACSF3 or ACOT4 or ACOT1 or AMACR

7. HMR_6433, EC 1.1.1.35, 1.3.1.34, 1.3.3.6, 2.3.1.16, 3.1.2.2, 3.1.2.27, 4.2.1.17, 5.1.99.4, 5.3.3.8, 6.2.1.-
   11-carboxy-alpha-tocotrienol + ATP + CoA + H+ + H2O + NAD+ + O2 → 9-carboxy-alpha-tocotrienol + acetyl-CoA + AMP + H2O2 + NADH + PPi  (mitochondrion)
   Genes: ACAA1 or HSD17B10 or HADHA or ACOX3 or ACOT7 or ACOT8 or DECR1 or ACOT2 or ECHS1 or SLC27A1 or HSD17B4 or BAAT or HADHB or HADH or SLC27A2 or SLC27A3 or AASDH or ACOX1 or ACSF2 or SLC27A4 or ACAA2 or ECI1 or ACSF3 or ACOT4 or ACOT1 or ECI2 or AMACR or DECR2

8. HMR_6434
   9-carboxy-alpha-tocotrienol + ATP + CoA + 3 H+ + H2O + NAD+ + O2 → 7-carboxy-alpha-tocotrienol + AMP + H2O2 + NADH + PPi + propanoyl-CoA  (mitochondrion)

9. HMR_6435, EC 1.1.1.35, 1.3.1.34, 1.3.3.6, 2.3.1.16, 3.1.2.2, 3.1.2.27, 4.2.1.17, 5.1.99.4, 5.3.3.8, 6.2.1.-
   7-carboxy-alpha-tocotrienol + ATP + CoA + 3 H+ + H2O + NAD+ + O2 → 5-carboxy-alpha-chromanol + acetyl-CoA + AMP + H2O2 + NADH + PPi  (mitochondrion)
   Genes: ACAA1 or HSD17B10 or HADHA or ACOX3 or ACOT7 or ACOT8 or DECR1 or ACOT2 or ECHS1 or SLC27A1 or HSD17B4 or BAAT or HADHB or HADH or SLC27A2 or SLC27A3 or AASDH or ACOX1 or ACSF2 or SLC27A4 or ACAA2 or ECI1 or ACSF3 or ACOT4 or ACOT1 or ECI2 or AMACR or DECR2

10. HMR_6436, EC 1.1.1.35, 1.3.3.6, 2.3.1.154, 2.3.1.16, 3.1.2.2, 4.2.1.17, 5.1.99.4, 6.2.1.-
   5-carboxy-alpha-chromanol + ATP + CoA + H+ + H2O + NAD+ + O2 → 3-carboxy-alpha-chromanol + AMP + H2O2 + NADH + PPi + propanoyl-CoA  (mitochondrion)
   Genes: ACAA1 or HSD17B10 or HADHA or ACOX3 or ACOT7 or ACOT8 or ACOT2 or ECHS1 or SLC27A1 or HSD17B4 or BAAT or HADHB or HADH or SLC27A2 or SLC27A3 or AASDH or ACOX1 or ACSF2 or SLC27A4 or ACAA2 or ACSF3 or ACOT4 or ACOT1 or AMACR

11. HMR_6441, EC 1.14.13.30
   gamma-tocotrienol + H+ + NADPH + O2 → 13-hydroxy-gamma-tocotrienol + H2O + NADP+  (cytosol)
   Genes: CYP4F11 or CYP4F2

12. HMR_6443, EC 1.14.13.30
   13-hydroxy-gamma-tocotrienol + NADPH + O2 → 13-carboxy-gamma-tocotrienol + H+ + H2O + NADP+  (cytosol)
   Genes: CYP4F11 or CYP4F2

13. HMR_6442, EC 1.14.13.30
   gamma-tocotrienol + H+ + NADPH + O2 → 13-hydroxy-gamma-tocotrienol + H2O + NADP+  (endoplasmic reticulum)
   Genes: CYP4F11 or CYP4F2

14. HMR_6444, EC 1.14.13.30
   13-hydroxy-gamma-tocotrienol + NADPH + O2 → 13-carboxy-gamma-tocotrienol + H+ + H2O + NADP+  (endoplasmic reticulum)
   Genes: CYP4F11 or CYP4F2

15. HMR_6447
   13-carboxy-gamma-tocotrienol + ATP + CoA + 3 H+ + H2O + NAD+ + O2 → 11-carboxy-gamma-tocotrienol + AMP + H2O2 + NADH + PPi + propanoyl-CoA  (mitochondrion)

16. HMR_6448, EC 1.1.1.35, 1.3.1.34, 1.3.3.6, 2.3.1.16, 3.1.2.2, 3.1.2.27, 4.2.1.17, 5.1.99.4, 5.3.3.8, 6.2.1.-
   11-carboxy-gamma-tocotrienol + ATP + CoA + H+ + H2O + NAD+ + O2 → 9-carboxy-gamma-tocotrienol + acetyl-CoA + AMP + H2O2 + NADH + PPi  (mitochondrion)
   Genes: ACAA1 or HSD17B10 or HADHA or ACOX3 or ACOT7 or ACOT8 or DECR1 or ACOT2 or ECHS1 or SLC27A1 or HSD17B4 or BAAT or HADHB or HADH or SLC27A2 or SLC27A3 or AASDH or ACOX1 or ACSF2 or SLC27A4 or ACAA2 or ECI1 or ACSF3 or ACOT4 or ACOT1 or ECI2 or AMACR or DECR2

17. HMR_6450, EC 1.1.1.35, 1.3.3.6, 2.3.1.154, 2.3.1.16, 3.1.2.2, 4.2.1.17, 5.1.99.4, 6.2.1.-
   9-carboxy-gamma-tocotrienol + ATP + CoA + 3 H+ + H2O + NAD+ + O2 → 7-carboxy-gamma-tocotrienol + AMP + H2O2 + NADH + PPi + propanoyl-CoA  (mitochondrion)
   Genes: ACAA1 or HSD17B10 or HADHA or ACOX3 or ACOT7 or ACOT8 or ACOT2 or ECHS1 or SLC27A1 or HSD17B4 or BAAT or HADHB or HADH or SLC27A2 or SLC27A3 or AASDH or ACOX1 or ACSF2 or SLC27A4 or ACAA2 or ACSF3 or ACOT4 or ACOT1 or AMACR

18. HMR_6451, EC 1.1.1.35, 1.3.1.34, 1.3.3.6, 2.3.1.16, 3.1.2.2, 3.1.2.27, 4.2.1.17, 5.1.99.4, 5.3.3.8, 6.2.1.-
   7-carboxy-gamma-tocotrienol + ATP + CoA + 3 H+ + H2O + NAD+ + O2 → 5-carboxy-gamma-chromanol + acetyl-CoA + AMP + H2O2 + NADH + PPi  (mitochondrion)
   Genes: ACAA1 or HSD17B10 or HADHA or ACOX3 or ACOT7 or ACOT8 or DECR1 or ACOT2 or ECHS1 or SLC27A1 or HSD17B4 or BAAT or HADHB or HADH or SLC27A2 or SLC27A3 or AASDH or ACOX1 or ACSF2 or SLC27A4 or ACAA2 or ECI1 or ACSF3 or ACOT4 or ACOT1 or ECI2 or AMACR or DECR2

19. HMR_6453, EC 1.1.1.35, 1.3.3.6, 2.3.1.154, 2.3.1.16, 3.1.2.2, 4.2.1.17, 5.1.99.4, 6.2.1.-
   5-carboxy-gamma-chromanol + ATP + CoA + H+ + H2O + NAD+ + O2 → AMP + gamma-carboxyethyl-hydroxychroman + H2O2 + NADH + PPi + propanoyl-CoA  (mitochondrion)
   Genes: ACAA1 or HSD17B10 or HADHA or ACOX3 or ACOT7 or ACOT8 or ACOT2 or ECHS1 or SLC27A1 or HSD17B4 or BAAT or HADHB or HADH or SLC27A2 or SLC27A3 or AASDH or ACOX1 or ACSF2 or SLC27A4 or ACAA2 or ACSF3 or ACOT4 or ACOT1 or AMACR

20. HMR_6457
   8alpha-hydroxy-gamma-tocopherone ⇌ gamma-tocopheroxyl-radical + hydroxide  (cytosol)

21. HMR 6456
   gamma-tocopheroxyl-radical + H+ ⇌ gamma-tocopherol  (cytosol)

22. HMR_6460
   5-nitro-gamma-tocopherol + H2O ⇌ gamma-tocopherol + H+ + peroxynitrite  (cytosol)

23. HMR_6464, EC 1.14.13.30
   gamma-tocopherol + H+ + NADPH + O2 → 13-hydroxy-gamma-tocopherol + H2O + NADP+  (cytosol)
   Genes: CYP4F11 or CYP4F2

24. HMR_6466, EC 1.14.13.30
   13-hydroxy-gamma-tocopherol + NADPH + O2 → 13-carboxy-gamma-tocopherol + H+ + H2O + NADP+  (cytosol)
   Genes: CYP4F11 or CYP4F2

25. HMR_6459
   5-nitro-gamma-tocopherol + H+ ⇌ gamma-tocopheroxyl-radical + nitrite  (cytosol)

26. HMR_6458
   8alpha-hydroxy-gamma-tocopherone ⇌ gamma-tocopheryl-quinone  (cytosol)

27. HMR_6461
   nitrosoperoxycarbonate → CO2 + H+ + peroxynitrite  (cytosol)

28. HMR_6465, EC 1.14.13.30
   gamma-tocopherol + H+ + NADPH + O2 → 13-hydroxy-gamma-tocopherol + H2O + NADP+  (endoplasmic reticulum)
   Genes: CYP4F11 or CYP4F2

29. HMR_6467, EC 1.14.13.30
   13-hydroxy-gamma-tocopherol + NADPH + O2 → 13-carboxy-gamma-tocopherol + H+ + H2O + NADP+  (endoplasmic reticulum)
   Genes: CYP4F11 or CYP4F2

30. HMR_6470
   13-carboxy-gamma-tocopherol + ATP + CoA + H+ + H2O + NAD+ + O2 → 11-carboxy-gamma-chromanol + AMP + H2O2 + NADH + PPi + propanoyl-CoA  (mitochondrion)

31. HMR_6471, EC 1.1.1.35, 1.3.3.6, 2.3.1.154, 2.3.1.16, 3.1.2.2, 4.2.1.17, 5.1.99.4, 6.2.1.-
   11-carboxy-gamma-chromanol + ATP + CoA + H+ + H2O + NAD+ + O2 → 9-carboxy-gamma-chromanol + acetyl-CoA + AMP + H2O2 + NADH + PPi  (mitochondrion)
   Genes: ACAA1 or HSD17B10 or HADHA or ACOX3 or ACOT7 or ACOT8 or ACOT2 or ECHS1 or SLC27A1 or HSD17B4 or BAAT or HADHB or HADH or SLC27A2 or SLC27A3 or AASDH or ACOX1 or ACSF2 or SLC27A4 or ACAA2 or ACSF3 or ACOT4 or ACOT1 or AMACR

32. HMR_6472, EC 1.1.1.35, 1.3.3.6, 2.3.1.154, 2.3.1.16, 3.1.2.2, 4.2.1.17, 5.1.99.4, 6.2.1.-
   9-carboxy-gamma-chromanol + ATP + CoA + H+ + H2O + NAD+ + O2 → 7-carboxy-gamma-chromanol + AMP + H2O2 + NADH + PPi + propanoyl-CoA  (mitochondrion)
   Genes: ACAA1 or HSD17B10 or HADHA or ACOX3 or ACOT7 or ACOT8 or ACOT2 or ECHS1 or SLC27A1 or HSD17B4 or BAAT or HADHB or HADH or SLC27A2 or SLC27A3 or AASDH or ACOX1 or ACSF2 or SLC27A4 or ACAA2 or ACSF3 or ACOT4 or ACOT1 or AMACR

33. HMR_6473, EC 1.1.1.35, 1.3.3.6, 2.3.1.154, 2.3.1.16, 3.1.2.2, 4.2.1.17, 5.1.99.4, 6.2.1.-
   7-carboxy-gamma-chromanol + ATP + CoA + H+ + H2O + NAD+ + O2 → 5-carboxy-gamma-chromanol + acetyl-CoA + AMP + H2O2 + NADH + PPi  (mitochondrion)
   Genes: ACAA1 or HSD17B10 or HADHA or ACOX3 or ACOT7 or ACOT8 or ACOT2 or ECHS1 or SLC27A1 or HSD17B4 or BAAT or HADHB or HADH or SLC27A2 or SLC27A3 or AASDH or ACOX1 or ACSF2 or SLC27A4 or ACAA2 or ACSF3 or ACOT4 or ACOT1 or AMACR

34. HMR_6476, EC 1.14.13.30
   alpha-tocopherol + H+ + NADPH + O2 → 13-hydroxy-alpha-tocopherol + H2O + NADP+  (cytosol)
   Genes: CYP4F11 or CYP4F2

35. HMR_6478, EC 1.14.13.30
   13-hydroxy-alpha-tocopherol + NADPH + O2 → 13-carboxy-alpha-tocopherol + H+ + H2O + NADP+  (cytosol)
   Genes: CYP4F11 or CYP4F2

36. HMR_6477, EC 1.14.13.30
   alpha-tocopherol + H+ + NADPH + O2 → 13-hydroxy-alpha-tocopherol + H2O + NADP+  (endoplasmic reticulum)
   Genes: CYP4F11 or CYP4F2

37. HMR_6479, EC 1.14.13.30
   13-hydroxy-alpha-tocopherol + NADPH + O2 → 13-carboxy-alpha-tocopherol + H+ + H2O + NADP+  (endoplasmic reticulum)
   Genes: CYP4F11 or CYP4F2

38. HMR_6482
   13-carboxy-alpha-tocopherol + ATP + CoA + H+ + H2O + NAD+ + O2 → 11-carboxy-alpha-chromanol + AMP + H2O2 + NADH + PPi + propanoyl-CoA  (mitochondrion)

39. HMR_6484, EC 1.1.1.35, 1.3.3.6, 2.3.1.154, 2.3.1.16, 3.1.2.2, 4.2.1.17, 5.1.99.4, 6.2.1.-
   11-carboxy-alpha-chromanol + ATP + CoA + H+ + H2O + NAD+ + O2 → 9-carboxy-alpha-chromanol + acetyl-CoA + AMP + H2O2 + NADH + PPi  (mitochondrion)
   Genes: ACAA1 or HSD17B10 or HADHA or ACOX3 or ACOT7 or ACOT8 or ACOT2 or ECHS1 or SLC27A1 or HSD17B4 or BAAT or HADHB or HADH or SLC27A2 or SLC27A3 or AASDH or ACOX1 or ACSF2 or SLC27A4 or ACAA2 or ACSF3 or ACOT4 or ACOT1 or AMACR

40. HMR_6486, EC 1.1.1.35, 1.3.3.6, 2.3.1.154, 2.3.1.16, 3.1.2.2, 4.2.1.17, 5.1.99.4, 6.2.1.-
   9-carboxy-alpha-chromanol + ATP + CoA + H+ + H2O + NAD+ + O2 → 7-carboxy-alpha-chromanol + AMP + H2O2 + NADH + PPi + propanoyl-CoA  (mitochondrion)
   Genes: ACAA1 or HSD17B10 or HADHA or ACOX3 or ACOT7 or ACOT8 or ACOT2 or ECHS1 or SLC27A1 or HSD17B4 or BAAT or HADHB or HADH or SLC27A2 or SLC27A3 or AASDH or ACOX1 or ACSF2 or SLC27A4 or ACAA2 or ACSF3 or ACOT4 or ACOT1 or AMACR

41. HMR_6488
   7-carboxy-alpha-chromanol + ATP + CoA + H+ + H2O + NAD+ + O2 → 5-carboxy-alpha-chromanol + acetyl-CoA + AMP + H2O2 + NADH + PPi  (mitochondrion)

42. HMR_6501
   8alpha-hydroxytocopherone ⇌ alpha-tocopheryl quinone  (cytosol)

43. HMR_6490, EC 2.4.1.17
   gamma-carboxyethyl-hydroxychroman + UDP-glucuronate → gamma-CEHC-glucuronide + UDP  (cytosol)
   Genes: UGT2B10 or UGT2A3 or UGT2B28 or UGT2B4 or UGT1A6 or UGT2B7 or UGT2A1 or UGT2B15 or UGT2B17 or UGT2B11 or UGT1A5 or UGT1A1 or UGT1A8 or UGT1A10 or UGT1A3 or UGT1A4

44. HMR_6492, EC 3.2.1.31
   gamma-CEHC-glucuronide + H2O ⇌ gamma-carboxyethyl-hydroxychroman + glucuronate  (cytosol)
   Genes: KL or GUSB

45. HMR_6495, EC 2.4.1.17
   3-carboxy-alpha-chromanol + UDP-glucuronate → alpha-CEHC-glucuronide + UDP  (cytosol)
   Genes: UGT2B10 or UGT2A3 or UGT2B28 or UGT2B4 or UGT1A6 or UGT2B7 or UGT2A1 or UGT2B15 or UGT2B17 or UGT2B11 or UGT1A5 or UGT1A1 or UGT1A8 or UGT1A10 or UGT1A3 or UGT1A4

46. HMR_6496, EC 3.2.1.31
   alpha-CEHC-glucuronide + H2O → 3-carboxy-alpha-chromanol + glucuronate  (cytosol)
   Genes: KL or GUSB

Genes: CYP4F11, CYP4F2, ACAA1, HSD17B10, HADHA, ACOX3, ACOT7, ACOT8, ACOT2, ECHS1, SLC27A1, HSD17B4, BAAT, HADHB, HADH, SLC27A2, SLC27A3, AASDH, ACOX1, ACSF2, SLC27A4, ACAA2, ACSF3, ACOT4, ACOT1, AMACR, DECR1, ECI1, ECI2, DECR2, UGT2B10, UGT2A3, UGT2B28, UGT2B4, UGT1A6, UGT2B7, UGT2A1, UGT2B15, UGT2B17, UGT2B11, UGT1A5, UGT1A1, UGT1A8, UGT1A10, UGT1A3, UGT1A4, KL, GUSB

Subsystem: Vitamin E metabolism